Oscillatoria-nigro-viridis (paromita98/RECONSTRUCTION-OF-GENOME-SCALE-METABOLIC-MODEL): PWY66-429
Organism: an organism or community that the file does not name
9 reactions and 10 genes.

reaction | equation | compartment | EC | gene rule | PMID
rxn05343_c0: Octanoyl-[acyl-carrier protein]:malonyl-[acyl-carrier-protein] C-acyltransferase (decarboxylating) | H+ + Octanoyl-ACP + Malonyl-acyl-carrierprotein- -> CO2 + 3-oxodecanoyl-acp + ACP | cytosol | 2.3.1.179, 2.3.1.41 | NC_019729_1_1586408_1585446 or NC_019729_1_2585657_2584425 | -
rxn05349_c0: acetyl-CoA:[acyl-carrier-protein] S-acetyltransferase | Acetyl-CoA + ACP <-> CoA + Acetyl-ACP | cytosol | 2.3.1.38 | NC_019729_1_249961_246833 or NC_019729_1_4233343_4229900 or NC_019729_1_6194850_6190492 or NC_019729_1_6200910_6197599 or NC_019729_1_6204274_6201131 or NC_019729_1_6212099_6208905 or NC_019729_1_6216762_6213586 or NC_019729_1_6223836_6220591 | -
rxn05347_c0: Acyl-[acyl-carrier-protein]:malonyl-[acyl-carrier-protein] C-acyltransferase (decarboxylating) | H+ + Malonyl-acyl-carrierprotein- + Acetyl-ACP -> CO2 + Acetoacetyl-ACP + ACP | cytosol | 2.3.1.179, 2.3.1.41 | NC_019729_1_1586408_1585446 or NC_019729_1_2585657_2584425 | -
rxn05465_c0: Malonyl-CoA:[acyl-carrier-protein] S-malonyltransferase | Malonyl-CoA + ACP -> CoA + Malonyl-acyl-carrierprotein- | cytosol | 2.3.1.39 | - | -
rxn05344_c0: Tetradecanoyl-[acyl-carrier protein]:malonyl-[acyl-carrier-protein] C-acyltransferase (decarboxylating) | H+ + Myristoyl-ACP + Malonyl-acyl-carrierprotein- -> CO2 + 3-oxohexadecanoyl-acp + ACP | cytosol | 2.3.1.179, 2.3.1.41 | NC_019729_1_1586408_1585446 or NC_019729_1_2585657_2584425 | -
rxn05345_c0: dodecanoyl-[acyl-carrier-protein]:malonyl-[acyl-carrier-protein] C-acyltransferase (decarboxylating) | H+ + Dodecanoyl-ACP + Malonyl-acyl-carrierprotein- -> CO2 + 3-oxotetradecanoyl-acp + ACP | cytosol | 2.3.1.179, 2.3.1.41 | NC_019729_1_1586408_1585446 or NC_019729_1_2585657_2584425 | -
rxn05346_c0: butyryl-[acyl-carrier protein]:malonyl-[acyl-carrier-protein] C-acyltransferase (decarboxylating) | H+ + Butyryl-ACP + Malonyl-acyl-carrierprotein- -> CO2 + 3-Oxohexanoyl-[acp] + ACP | cytosol | 2.3.1.179, 2.3.1.41 | NC_019729_1_1586408_1585446 or NC_019729_1_2585657_2584425 | -
rxn05348_c0: Decanoyl-[acyl-carrier protein]:malonyl-[acyl-carrier-protein] C-acyltransferase (decarboxylating) | H+ + Decanoyl-ACP + Malonyl-acyl-carrierprotein- -> CO2 + 3-oxododecanoyl-acp + ACP | cytosol | 2.3.1.179, 2.3.1.41 | NC_019729_1_1586408_1585446 or NC_019729_1_2585657_2584425 | -
rxn05350_c0: hexanoyl-[acyl-carrier protein]:malonyl-[acyl-carrier-protein] C-acyltransferase (decarboxylating) | H+ + Hexanoyl-ACP + Malonyl-acyl-carrierprotein- -> CO2 + 3-oxooctanoyl-acp + ACP | cytosol | 2.3.1.179, 2.3.1.41 | NC_019729_1_1586408_1585446 or NC_019729_1_2585657_2584425 | -